A KEGG organism pathway
Organism: Mucilaginibacter sp. PAMC 26640 (Prokaryotes > Bacteria > Bacteroidota > Mucilaginibacter)
Derived from the reference map by orthology, which does not show that the pathway is active here.

## Reactions
Succinate semialdehyde => Succinate. Succinate semialdehyde + NAD+ + H2O <=> Succinate + NADH + H+ (R00713, EC 1.2.1.16). Catalysed by succinate-semialdehyde dehydrogenase / glutarate-semialdehyde dehydrogenase: A0256_00625, A0256_01330.
Succinate semialdehyde => Succinate. Succinate semialdehyde + NADP+ + H2O <=> Succinate + NADPH + H+ (R00714, EC 1.2.1.16, 1.2.1.79). Catalysed by succinate-semialdehyde dehydrogenase / glutarate-semialdehyde dehydrogenase: A0256_00625, A0256_01330.
L-Glutamate <=> Ammonia + 2-Oxoglutarate. L-Glutamate + NAD+ + H2O <=> 2-Oxoglutarate + Ammonia + NADH + H+ (R00243, EC 1.4.1.3). Catalysed by glutamate dehydrogenase (NAD(P)+): A0256_18005.
L-Glutamate <=> Ammonia + 2-Oxoglutarate. L-Glutamate + NADP+ + H2O <=> 2-Oxoglutarate + Ammonia + NADPH + H+ (R00248, EC 1.4.1.13, 1.4.1.3). Catalysed by glutamate dehydrogenase (NAD(P)+): A0256_18005; glutamate synthase (NADPH) large chain: A0256_12420; glutamate synthase (NADPH) small chain: gltD (A0256_12425).
L-Glutamine + 2-Oxoglutarate => L-Glutamate. 2 L-Glutamate + NADP+ <=> L-Glutamine + 2-Oxoglutarate + NADPH + H+ (R00114, EC 1.4.1.13). Catalysed by glutamate synthase (NADPH) large chain: A0256_12420; glutamate synthase (NADPH) small chain: gltD.
L-Glutamate => L-Glutamine. ATP + L-Glutamate + Ammonia <=> ADP + Orthophosphate + L-Glutamine (R00253, EC 6.3.1.2). Catalysed by glutamine synthetase: A0256_16440, A0256_16450, A0256_18400.
L-Glutamine => Ammonia + L-Glutamate. L-Glutamine + H2O <=> L-Glutamate + Ammonia (R00256, EC 3.5.1.2, 6.3.5.5). Catalysed by carbamoyl-phosphate synthase large subunit: A0256_06075, A0256_20445; carbamoyl-phosphate synthase small subunit: A0256_24005; phosphoribosylformylglycinamidine synthase subunit PurQ / glutaminase: A0256_03115.
L-Glutamine => Carbamoyl phosphate. 2 ATP + L-Glutamine + HCO3- + H2O <=> 2 ADP + Orthophosphate + L-Glutamate + Carbamoyl phosphate (R00575, EC 6.3.5.5). Catalysed by carbamoyl-phosphate synthase large subunit: A0256_06075, A0256_20445; carbamoyl-phosphate synthase small subunit: A0256_24005.
2-Oxoglutaramate => 2-Oxoglutarate. 2-Oxoglutaramate + H2O <=> 2-Oxoglutarate + Ammonia (R00269, EC 3.5.1.3). Catalysed by omega-amidase: A0256_19000.
L-Glutamine => D-Glucosamine 6-phosphate. L-Glutamine + D-Fructose 6-phosphate <=> L-Glutamate + D-Glucosamine 6-phosphate (R00768, EC 2.6.1.16). Catalysed by glutamine---fructose-6-phosphate transaminase (isomerizing): A0256_06100.
L-Glutamine => 5-Phosphoribosylamine. 5-Phosphoribosylamine + Diphosphate + L-Glutamate <=> L-Glutamine + 5-Phospho-alpha-D-ribose 1-diphosphate + H2O (R01072, EC 2.4.2.14). Catalysed by amidophosphoribosyltransferase: A0256_21805.
(S)-1-Pyrroline-5-carboxylate <=> L-Glutamate. (S)-1-Pyrroline-5-carboxylate + NAD+ + 2 H2O <=> L-Glutamate + NADH + H+ (R00707, EC 1.2.1.88). Catalysed by 1-pyrroline-5-carboxylate dehydrogenase: A0256_11115.
(S)-1-Pyrroline-5-carboxylate <=> L-Glutamate. (S)-1-Pyrroline-5-carboxylate + NADP+ + 2 H2O <=> L-Glutamate + NADPH + H+ (R00708, EC 1.2.1.88). Catalysed by 1-pyrroline-5-carboxylate dehydrogenase: A0256_11115.
Pyruvate => L-Alanine. L-Alanine + NAD+ + H2O <=> Pyruvate + Ammonia + NADH + H+ (R00396, EC 1.4.1.1). Catalysed by alanine dehydrogenase: A0256_05910.
2-Oxosuccinamate => Oxaloacetate. 2-Oxosuccinamate + H2O <=> Oxaloacetate + Ammonia (R00348, EC 3.5.1.3). Catalysed by omega-amidase: A0256_19000.
L-Aspartate <=> Oxaloacetate. L-Aspartate + 2-Oxoglutarate <=> Oxaloacetate + L-Glutamate (R00355, EC 2.6.1.1). Catalysed by aspartate aminotransferase: A0256_02915, A0256_15025, A0256_19470.
L-Aspartate => Oxaloacetate. L-Aspartate + H2O + Oxygen <=> Oxaloacetate + Ammonia + Hydrogen peroxide (R00357, EC 1.4.3.16). Catalysed by L-aspartate oxidase: A0256_05745.
L-Asparagine => L-Aspartate. L-Asparagine + H2O <=> L-Aspartate + Ammonia (R00485, EC 3.5.1.1). Catalysed by L-asparaginase: A0256_08775; L-asparaginase / beta-aspartyl-peptidase: A0256_05570.
L-Aspartate <=> L-Asparagine. ATP + L-Aspartate + L-Glutamine + H2O <=> AMP + Diphosphate + L-Asparagine + L-Glutamate (R00578, EC 6.3.5.4). Catalysed by asparagine synthase (glutamine-hydrolysing): A0256_10600.
L-Aspartate => N6-(1,2-Dicarboxyethyl)-AMP. GTP + IMP + L-Aspartate <=> GDP + Orthophosphate + N6-(1,2-Dicarboxyethyl)-AMP (R01135, EC 6.3.4.4). Catalysed by adenylosuccinate synthase: A0256_21695.
N6-(1,2-Dicarboxyethyl)-AMP => Fumarate. N6-(1,2-Dicarboxyethyl)-AMP <=> Fumarate + AMP (R01083, EC 4.3.2.2). Catalysed by adenylosuccinate lyase: A0256_19075.
L-Aspartate => N-Carbamoyl-L-aspartate. Carbamoyl phosphate + L-Aspartate <=> Orthophosphate + N-Carbamoyl-L-aspartate (R01397, EC 2.1.3.2). Catalysed by aspartate carbamoyltransferase catalytic subunit: A0256_21005.
L-Aspartate => N-(L-Arginino)succinate. ATP + L-Citrulline + L-Aspartate <=> AMP + Diphosphate + N-(L-Arginino)succinate (R01954, EC 6.3.4.5). Catalysed by argininosuccinate synthase: A0256_19400.
N-(L-Arginino)succinate => Fumarate. N-(L-Arginino)succinate <=> Fumarate + L-Arginine (R01086, EC 4.3.2.1). Catalysed by argininosuccinate lyase: A0256_21290.

The pathway described above: Alanine, aspartate and glutamate metabolism - Mucilaginibacter sp. PAMC 26640
KEGG pathway mup00250
Class: Metabolism > Amino acid metabolism
